Transport, extracellular in Yersinia pseudotuberculosis YPIII (part 2 of 2)
Subsystem of AGORA 1.03 Yersinia pseudotuberculosis YPIII, a genome-scale metabolic model of Yersinia pseudotuberculosis YPIII. It holds 207 reactions and 206 genes.

104. Histamine transport out via proton symport
   H+ [cytosol] + histamium [cytosol] -> H+ [extracellular space] + histamium [extracellular space]

105. L-histidine transport via ABC system, EC 3.6.3.21
   ATP [cytosol] + H2O [cytosol] + L-histidine [extracellular space] -> ADP [cytosol] + H+ [cytosol] + L-histidine [cytosol] + phosphate [cytosol]
   Genes: g.1842.peg.809 or g.1842.peg.780 or g.1842.peg.117 or g.1842.peg.260

106. Hypoxanthine Transport
   Hypoxanthine [extracellular space] <-> Hypoxanthine [cytosol]
   Genes: g.1842.peg.3256

107. L-isoleucine transport via ABC system
   ATP [cytosol] + H2O [cytosol] + L-isoleucine [extracellular space] -> ADP [cytosol] + H+ [cytosol] + L-isoleucine [cytosol] + phosphate [cytosol]
   Genes: g.1842.peg.3603 or g.1842.peg.3815 or g.1842.peg.3958 or g.1842.peg.3062

108. L-isoleucine reversible transport via proton symport
   H+ [extracellular space] + L-isoleucine [extracellular space] <-> H+ [cytosol] + L-isoleucine [cytosol]
   Genes: g.1842.peg.2486

109. Indole-3-acetate transport in via proton symport reversible
   H+ [extracellular space] + indole-3-acetate [extracellular space] <-> H+ [cytosol] + indole-3-acetate [cytosol]

110. Indole-3-pyruvate decarboxylase, EC 4.1.1.43, 4.1.1.74
   H+ + Indolepyruvate <-> CO2 + indol-3-ylacetaldehyde  (cytosol)
   Genes: g.1842.peg.2824

111. isethionate transport via ABC system
   ATP [cytosol] + H2O [cytosol] + Isethionic acid [extracellular space] -> ADP [cytosol] + H+ [cytosol] + Isethionic acid [cytosol] + phosphate [cytosol]
   Genes: g.1842.peg.3174 and g.1842.peg.3850 and g.1842.peg.3462

112. Lactose transport via proton symport
   H+ [extracellular space] + Lactose [extracellular space] <-> H+ [cytosol] + Lactose [cytosol]
   Genes: g.1842.peg.1665

113. L-cysteate transport via ABC system
   L-cysteate(1-) [extracellular space] + ATP [cytosol] + H2O [cytosol] -> L-cysteate(1-) [cytosol] + ADP [cytosol] + H+ [cytosol] + phosphate [cytosol]
   Genes: g.1842.peg.3462 and g.1842.peg.3174 and g.1842.peg.3850

114. L-leucine transport via ABC system
   ATP [cytosol] + H2O [cytosol] + L-leucine [extracellular space] -> ADP [cytosol] + H+ [cytosol] + L-leucine [cytosol] + phosphate [cytosol]
   Genes: g.1842.peg.3603 or g.1842.peg.3815 or g.1842.peg.3958 or g.1842.peg.3062 or g.1842.peg.3070

115. L-leucine reversible transport via proton symport
   H+ [extracellular space] + L-leucine [extracellular space] <-> H+ [cytosol] + L-leucine [cytosol]
   Genes: g.1842.peg.2486

116. maltohexaose transport via ABC system
   ATP [cytosol] + H2O [cytosol] + Maltohexaose [extracellular space] -> ADP [cytosol] + H+ [cytosol] + Maltohexaose [cytosol] + phosphate [cytosol]
   Genes: (g.1842.peg.75 or g.1842.peg.3279) or (g.1842.peg.651 or g.1842.peg.3773) or (g.1842.peg.384 or g.1842.peg.3883) or (g.1842.peg.939 or g.1842.peg.1999 or g.1842.peg.3662 or g.1842.peg.3162) or (g.1842.peg.3316 or g.1842.peg.530)

117. Maltotriose transport via ABC system, EC 3.6.3
   ATP [cytosol] + H2O [cytosol] + maltotriose [extracellular space] -> ADP [cytosol] + H+ [cytosol] + maltotriose [cytosol] + phosphate [cytosol]
   Genes: (g.1842.peg.3279 or g.1842.peg.75) or ((g.1842.peg.3662 or g.1842.peg.3162 or g.1842.peg.1999 or g.1842.peg.939) and (g.1842.peg.384 or g.1842.peg.3883) and (g.1842.peg.530 or g.1842.peg.3316) and (g.1842.peg.3773 or g.1842.peg.651))

118. maltose transport via ABC system, EC 3.6.3.19
   ATP [cytosol] + H2O [cytosol] + Maltose [extracellular space] -> ADP [cytosol] + H+ [cytosol] + Maltose [cytosol] + phosphate [cytosol]
   Genes: (g.1842.peg.75 or g.1842.peg.3279) or (g.1842.peg.939 or g.1842.peg.1999 or g.1842.peg.3662 or g.1842.peg.3162) or (g.1842.peg.484 and g.1842.peg.101 and g.1842.peg.1134) or ((g.1842.peg.3883 or g.1842.peg.384) and (g.1842.peg.530 or g.1842.peg.3316) and (g.1842.peg.3773 or g.1842.peg.651))

119. maltose transport via PEP:Pyr PTS
   Maltose [extracellular space] + Phosphoenolpyruvate [cytosol] -> Maltose 6-phosphate [cytosol] + pyruvate [cytosol]
   Genes: (g.1842.peg.3279 or g.1842.peg.75) or ((g.1842.peg.3356 or g.1842.peg.740) and unknown gene and g.1842.peg.683 and unknown gene)

120. mannose transport via ABC transporter
   ATP [cytosol] + H2O [cytosol] + D-Mannose [extracellular space] -> ADP [cytosol] + H+ [cytosol] + D-Mannose [cytosol] + phosphate [cytosol]

121. D-mannose transport via PEP:Pyr PTS
   D-Mannose [extracellular space] + Phosphoenolpyruvate [cytosol] -> D-Mannose 6-phosphate [cytosol] + pyruvate [cytosol]
   Genes: g.1842.peg.1042 or (g.1842.peg.1624 and g.1842.peg.1524 and (g.1842.peg.740 or g.1842.peg.3356) and g.1842.peg.1624 and g.1842.peg.683)

122. melibiose transport via ABC system (import)
   ATP [cytosol] + H2O [cytosol] + Melibiose [extracellular space] -> ADP [cytosol] + H+ [cytosol] + Melibiose [cytosol] + phosphate [cytosol]

123. L-methionyl-L-alanine transport via ABC system
   ATP [cytosol] + H2O [cytosol] + L-methionyl-L-alanine [extracellular space] -> ADP [cytosol] + H+ [cytosol] + L-methionyl-L-alanine [cytosol] + phosphate [cytosol]
   Genes: g.1842.peg.1116 or g.1842.peg.1815 or g.1842.peg.1240 or (g.1842.peg.4242 or g.1842.peg.3814) or (g.1842.peg.1798 or g.1842.peg.2656)

124. D-methionine transport via ABC system
   ATP [cytosol] + H2O [cytosol] + D-Methionine [extracellular space] -> ADP [cytosol] + H+ [cytosol] + D-Methionine [cytosol] + phosphate [cytosol]
   Genes: (g.1842.peg.540 or g.1842.peg.2816) and unknown gene and (g.1842.peg.55 or g.1842.peg.2528)

125. L-methionine S-oxide transport via ABC system
   ATP [cytosol] + H2O [cytosol] + L-Methionine Sulfoxide [extracellular space] -> ADP [cytosol] + H+ [cytosol] + L-Methionine Sulfoxide [cytosol] + phosphate [cytosol]
   Genes: (g.1842.peg.55 or g.1842.peg.2528) and unknown gene and (g.1842.peg.2816 or g.1842.peg.540)

126. L-methionine-S-oxide reductase, reversible
   L-Methionine Sulfoxide + Reduced thioredoxin <-> H2O + L-methionine + Oxidized thioredoxin  (cytosol)
   Genes: g.1842.peg.3540

127. L-methionine R-oxide transport via ABC system
   ATP [cytosol] + H2O [cytosol] + L-methionine-R-sulfoxide [extracellular space] -> ADP [cytosol] + H+ [cytosol] + L-methionine-R-sulfoxide [cytosol] + phosphate [cytosol]
   Genes: (g.1842.peg.2528 or g.1842.peg.55) and unknown gene and (g.1842.peg.540 or g.1842.peg.2816)

128. L-methionine transport via ABC system
   ATP [cytosol] + H2O [cytosol] + L-methionine [extracellular space] -> ADP [cytosol] + H+ [cytosol] + L-methionine [cytosol] + phosphate [cytosol]
   Genes: unknown gene and (g.1842.peg.55 or g.1842.peg.2528) and (g.1842.peg.2816 or g.1842.peg.540)

129. mannitol transport via PEP:Pyr PTS
   D-Mannitol [extracellular space] + Phosphoenolpyruvate [cytosol] -> D-Mannitol 1-phosphate [cytosol] + pyruvate [cytosol]
   Genes: g.1842.peg.683 and g.1842.peg.2652 and (g.1842.peg.3356 or g.1842.peg.740) and g.1842.peg.2652 and g.1842.peg.2652

130. manganese transport via ABC system, EC 3.6.3.35
   ATP [cytosol] + H2O [cytosol] + Mn2+ [extracellular space] -> ADP [cytosol] + H+ [cytosol] + Mn2+ [cytosol] + phosphate [cytosol]
   Genes: g.1842.peg.1258 and g.1842.peg.1202 and g.1842.peg.1635 and g.1842.peg.1309

131. manganese transport in via proton symport
   H+ [extracellular space] + Mn2+ [extracellular space] -> H+ [cytosol] + Mn2+ [cytosol]
   Genes: g.1842.peg.344

132. MOPS transport via ABC system
   ATP [cytosol] + H2O [cytosol] + 3-(n-Morpholino)Propanesulfonic Acid [extracellular space] -> ADP [cytosol] + H+ [cytosol] + 3-(n-Morpholino)Propanesulfonic Acid [cytosol] + phosphate [cytosol]
   Genes: g.1842.peg.3850 and g.1842.peg.3174 and g.1842.peg.3462

133. methanesulfonate transport via ABC system (periplasm)
   ATP [cytosol] + H2O [cytosol] + methanesulfonate [extracellular space] -> ADP [cytosol] + H+ [cytosol] + methanesulfonate [cytosol] + phosphate [cytosol]
   Genes: g.1842.peg.3850 and g.1842.peg.3174 and g.1842.peg.3462

134. Nicotinic acid transport by proton symport reversible
   H+ [cytosol] + Nicotinate [cytosol] <-> H+ [extracellular space] + Nicotinate [extracellular space]

135. Sodium Proton Antiporter (H:Na Is 1:1)
   H+ [extracellular space] + Sodium [cytosol] <-> H+ [cytosol] + Sodium [extracellular space]
   Genes: g.1842.peg.3897 or g.1842.peg.331 or (unknown gene and g.1842.peg.331)

136. Transport of Ammonium ion
   Ammonium [extracellular space] <-> Ammonium [cytosol]
   Genes: g.1842.peg.2493

137. nickel transport via ABC system, EC 3.6.3.24
   ATP [cytosol] + H2O [cytosol] + nickel [extracellular space] -> ADP [cytosol] + H+ [cytosol] + nickel [cytosol] + phosphate [cytosol]
   Genes: g.1842.peg.37

138. NMN permease
   NMN [extracellular space] -> NMN [cytosol]
   Genes: g.1842.peg.2386

139. nitrate transport in via proton symport
   H+ [extracellular space] + Nitrate [extracellular space] -> H+ [cytosol] + Nitrate [cytosol]
   Genes: g.1842.peg.1663

140. O2 Transport (Diffusion)
   O2 [extracellular space] <-> O2 [cytosol]
   Genes: unknown gene

141. Octadecanoate transport via proton symport
   H+ [extracellular space] + octadecanoate (n-C18:0) [extracellular space] -> H+ [cytosol] + octadecanoate (n-C18:0) [cytosol]
   Genes: g.1842.peg.631

142. Lead (Pb+2) ABC transporter
   ATP [cytosol] + H2O [cytosol] + Lead [cytosol] -> ADP [cytosol] + H+ [cytosol] + Lead [extracellular space] + phosphate [cytosol]
   Genes: g.1842.peg.3925 or g.1842.peg.2462

143. L-phenylalanine reversible transport via proton symport
   H+ [extracellular space] + L-phenylalanine [extracellular space] <-> H+ [cytosol] + L-phenylalanine [cytosol]
   Genes: unknown gene and (g.1842.peg.3108 or g.1842.peg.1789)

144. phosphate transport via ABC system, EC 3.6.3.27
   ATP [cytosol] + H2O [cytosol] + phosphate [extracellular space] -> ADP [cytosol] + H+ [cytosol] + 2 phosphate [cytosol]
   Genes: (g.1842.peg.2340 or g.1842.peg.3257) and (g.1842.peg.3665 or g.1842.peg.878) and (g.1842.peg.3305 or g.1842.peg.140) and (g.1842.peg.3629 or g.1842.peg.596)

145. Transport of Orthophosphate
   H+ [extracellular space] + phosphate [extracellular space] <-> H+ [cytosol] + phosphate [cytosol]
   Genes: g.1842.peg.93

146. Pantothenate sodium symporter
   Sodium [extracellular space] + (R)-Pantothenate [extracellular space] -> Sodium [cytosol] + (R)-Pantothenate [cytosol]
   Genes: g.1842.peg.4310

147. Diphosphate export via proton symport
   H+ [cytosol] + Diphosphate [cytosol] -> H+ [extracellular space] + Diphosphate [extracellular space]
   Genes: g.1842.peg.93

148. 3-phenylpropionate transport via proton symport, reversible
   H+ [extracellular space] + Phenylpropanoate [extracellular space] <-> H+ [cytosol] + Phenylpropanoate [cytosol]
   Genes: g.1842.peg.478

149. Transport of Proline via Pat4
   L-proline [extracellular space] <-> L-proline [cytosol]
   Genes: g.1842.peg.3218

150. L-proline transport via ABC system
   ATP [cytosol] + H2O [cytosol] + L-proline [extracellular space] -> ADP [cytosol] + H+ [cytosol] + phosphate [cytosol] + L-proline [cytosol]
   Genes: g.1842.peg.320

151. L proline transport in via proton symport
   H+ [extracellular space] + L-proline [extracellular space] -> H+ [cytosol] + L-proline [cytosol]
   Genes: g.1842.peg.3218

152. Na+/Proline-L Symporter
   Sodium [extracellular space] + L-proline [extracellular space] -> Sodium [cytosol] + L-proline [cytosol]
   Genes: g.1842.peg.1439

153. Pyridoxamine transport via ECF transporter
   ATP [cytosol] + H2O [cytosol] + Pyridoxamine [extracellular space] -> ADP [cytosol] + H+ [cytosol] + phosphate [cytosol] + Pyridoxamine [cytosol]

154. Pyridoxine transport via ECF transporter
   ATP [cytosol] + H2O [cytosol] + Pyridoxine [extracellular space] -> ADP [cytosol] + H+ [cytosol] + phosphate [cytosol] + Pyridoxine [cytosol]

155. Pyridoxal transport via ECF transporter
   ATP [cytosol] + H2O [cytosol] + Pyridoxal [extracellular space] -> ADP [cytosol] + H+ [cytosol] + phosphate [cytosol] + Pyridoxal [cytosol]

156. L-rhamnose transport via proton symport
   H+ [extracellular space] + L-Rhamnose [extracellular space] <-> H+ [cytosol] + L-Rhamnose [cytosol]
   Genes: g.1842.peg.3206

157. salicin transport via PEP:Pyr PTS
   Phosphoenolpyruvate [cytosol] + Salicin [extracellular space] -> pyruvate [cytosol] + Salicin 6-phosphate [cytosol]
   Genes: unknown gene and g.1842.peg.683 and unknown genes and (g.1842.peg.740 or g.1842.peg.3356)

158. D sorbitol transport via PEPPyr PTS
   Phosphoenolpyruvate [cytosol] + D-glucitol [extracellular space] -> pyruvate [cytosol] + D-Sorbitol 6-phosphate [cytosol]
   Genes: unknown gene and (g.1842.peg.740 or g.1842.peg.3356) and g.1842.peg.683 and unknown genes

159. L-serine reversible transport via proton symport
   H+ [extracellular space] + L-serine [extracellular space] <-> H+ [cytosol] + L-serine [cytosol]
   Genes: g.1842.peg.1492 or g.1842.peg.3441

160. sulfite transport via permease
   Sulfite [extracellular space] <-> Sulfite [cytosol]

161. sulfate transport in via proton symport
   H+ [extracellular space] + sulfate [extracellular space] <-> H+ [cytosol] + sulfate [cytosol]

162. Dopamine transport out via proton symport
   H+ [cytosol] + serotonin(1+) [cytosol] -> H+ [extracellular space] + serotonin(1+) [extracellular space]

163. Succintate transport via proton symport (3 H)
   3 H+ [extracellular space] + Succinate [extracellular space] -> 3 H+ [cytosol] + Succinate [cytosol]
   Genes: unknown gene and g.1842.peg.3731

164. succinate transport via proton symport
   H+ [extracellular space] + Succinate [extracellular space] <-> H+ [cytosol] + Succinate [cytosol]
   Genes: g.1842.peg.1733

165. sucrose transport via PEP:Pyr PTS
   Phosphoenolpyruvate [cytosol] + Sucrose [extracellular space] -> pyruvate [cytosol] + Sucrose 6-phosphate [cytosol]
   Genes: unknown genes and (g.1842.peg.740 or g.1842.peg.3356) and g.1842.peg.683

166. sulfoacetate transport via ABC system
   ATP [cytosol] + H2O [cytosol] + sulfoacetate [extracellular space] -> ADP [cytosol] + H+ [cytosol] + phosphate [cytosol] + sulfoacetate [cytosol]
   Genes: g.1842.peg.3850 and g.1842.peg.3174 and g.1842.peg.3462

167. sulfate transport via ABC system, EC 3.6.3.25
   ATP [cytosol] + H2O [cytosol] + sulfate [extracellular space] -> ADP [cytosol] + H+ [cytosol] + phosphate [cytosol] + sulfate [cytosol]
   Genes: g.1842.peg.106 or (g.1842.peg.972 and g.1842.peg.961 and g.1842.peg.825 and g.1842.peg.377)

168. taurine transport via ABC system, EC 3.6.3.36
   ATP [cytosol] + H2O [cytosol] + Taurine [extracellular space] -> ADP [cytosol] + H+ [cytosol] + phosphate [cytosol] + Taurine [cytosol]
   Genes: (g.1842.peg.3462 and g.1842.peg.3850 and g.1842.peg.3174) or g.1842.peg.1488 or g.1842.peg.1276 or g.1842.peg.1754

169. thiamine transport via ABC system
   ATP [cytosol] + H2O [cytosol] + Thiamin [extracellular space] -> ADP [cytosol] + H+ [cytosol] + phosphate [cytosol] + Thiamin [cytosol]
   Genes: g.1842.peg.3964 and g.1842.peg.3170 and g.1842.peg.3407

170. Thiamine Transport in via Proton Antiport
   H+ [cytosol] + Thiamin [extracellular space] <-> H+ [extracellular space] + Thiamin [cytosol]
   Genes: g.1842.peg.935

171. L-threonine reversible transport via proton symport
   H+ [extracellular space] + L-threonine [extracellular space] <-> H+ [cytosol] + L-threonine [cytosol]

172. trehalose transport via PEP:Pyr PTS, EC 2.7.1.69
   Phosphoenolpyruvate [cytosol] + Trehalose [extracellular space] -> pyruvate [cytosol] + alpha,alpha-Trehalose 6-phosphate [cytosol]
   Genes: g.1842.peg.683 and (g.1842.peg.740 or g.1842.peg.3356) and g.1842.peg.4374 and g.1842.peg.4374

173. L-tryptophan reversible transport via proton symport
   H+ [extracellular space] + L-tryptophan [extracellular space] <-> H+ [cytosol] + L-tryptophan [cytosol]
   Genes: g.1842.peg.2194 or (g.1842.peg.1789 or g.1842.peg.3108)

174. Tryptamine transport out via proton symport
   H+ [cytosol] + tryptaminium [cytosol] -> H+ [extracellular space] + tryptaminium [extracellular space]

175. thiosulfate transport via ABC system, EC 3.6.3.25
   ATP [cytosol] + H2O [cytosol] + thiosulfate(2-) [extracellular space] -> ADP [cytosol] + H+ [cytosol] + phosphate [cytosol] + thiosulfate(2-) [cytosol]
   Genes: g.1842.peg.961 or g.1842.peg.972

176. Tetradecanoate transport via proton symport
   H+ [extracellular space] + tetradecanoate (n-C14:0) [extracellular space] -> H+ [cytosol] + tetradecanoate (n-C14:0) [cytosol]
   Genes: g.1842.peg.631

177. Tyramine transport in via proton symport reversible
   H+ [extracellular space] + tyraminium [extracellular space] <-> H+ [cytosol] + tyraminium [cytosol]

178. L-tyrosine reversible transport via proton symport
   H+ [extracellular space] + L-tyrosine [extracellular space] <-> H+ [cytosol] + L-tyrosine [cytosol]
   Genes: (g.1842.peg.1789 or g.1842.peg.3108) or g.1842.peg.2862

179. uracil transport in via proton symport
   H+ [extracellular space] + uracil [extracellular space] -> H+ [cytosol] + uracil [cytosol]
   Genes: g.1842.peg.935 or g.1842.peg.315

180. Urea Transport via Facilitate Diffusion
   Urea [extracellular space] <-> Urea [cytosol]
   Genes: g.1842.peg.289

181. L-valine transport via ABC system
   ATP [cytosol] + H2O [cytosol] + L-valine [extracellular space] -> ADP [cytosol] + H+ [cytosol] + phosphate [cytosol] + L-valine [cytosol]
   Genes: g.1842.peg.3603 or g.1842.peg.3815 or g.1842.peg.3958 or g.1842.peg.3062

182. L-valine reversible transport via proton symport
   H+ [extracellular space] + L-valine [extracellular space] <-> H+ [cytosol] + L-valine [cytosol]
   Genes: g.1842.peg.2486

183. xanthine transport in via proton symport
   H+ [extracellular space] + Xanthine [extracellular space] -> H+ [cytosol] + Xanthine [cytosol]
   Genes: g.1842.peg.3454

184. Xanthosine transport via proton symport (periplasm)
   H+ [extracellular space] + xanthosine [extracellular space] <-> H+ [cytosol] + xanthosine [cytosol]
   Genes: g.1842.peg.2401

185. D-xylose transport via ABC system
   ATP [cytosol] + H2O [cytosol] + aldehydo-D-xylose [extracellular space] -> ADP [cytosol] + H+ [cytosol] + phosphate [cytosol] + aldehydo-D-xylose [cytosol]
   Genes: (g.1842.peg.2653 or g.1842.peg.4387) and g.1842.peg.4160 and g.1842.peg.4105

186. Major Facilitator (Mfs) Tcdb:2.A.18.6.3
   L-glutamate(1-) [extracellular space] + Sodium [extracellular space] -> L-glutamate(1-) [cytosol] + Sodium [cytosol]
   Genes: g.1842.peg.3270

187. Major Facilitator(MFS) TCDB:2.A.1.14.6
   Chloride [extracellular space] <-> Chloride [cytosol]
   Genes: g.1842.peg.1157

188. Copper transport via ABC system, EC 3.6.3.4
   ATP [cytosol] + Cu2+ [extracellular space] + H2O [cytosol] -> ADP [cytosol] + Cu2+ [cytosol] + H+ [cytosol] + phosphate [cytosol]
   Genes: g.1842.peg.3925 or g.1842.peg.2462

189. Copper export via ATPase, EC 3.6.3, 3.6.3.4
   ATP [cytosol] + Cu2+ [cytosol] + H2O [cytosol] -> ADP [cytosol] + Cu2+ [extracellular space] + H+ [cytosol] + phosphate [cytosol]
   Genes: g.1842.peg.2462 or g.1842.peg.3925

190. L-lysine reversible transport via proton symport
   H+ [extracellular space] + L-lysinium(1+) [extracellular space] <-> H+ [cytosol] + L-lysinium(1+) [cytosol]
   Genes: g.1842.peg.2777

191. L-lysine transport out via proton antiport (cytoplasm to extracellular)
   H+ [extracellular space] + L-lysinium(1+) [cytosol] -> H+ [cytosol] + L-lysinium(1+) [extracellular space]
   Genes: g.1842.peg.1027

192. malate-H+/na1[c]-lactate antiporter
   2 H+ [extracellular space] + (S)-lactate [cytosol] + (S)-malate(2-) [extracellular space] + Sodium [cytosol] <-> 2 H+ [cytosol] + (S)-lactate [extracellular space] + (S)-malate(2-) [cytosol] + Sodium [extracellular space]
   Genes: g.1842.peg.1839

193. Na+ lactate / malate H+ antiporter
   H+ [cytosol] + (R)-lactate [extracellular space] + (S)-malate(2-) [cytosol] + Sodium [extracellular space] <-> H+ [extracellular space] + (R)-lactate [cytosol] + (S)-malate(2-) [extracellular space] + Sodium [cytosol]
   Genes: g.1842.peg.1839

194. na1[c]/malate symporter
   (S)-malate(2-) [extracellular space] + Sodium [extracellular space] <-> (S)-malate(2-) [cytosol] + Sodium [cytosol]
   Genes: g.1842.peg.1839

195. magnesium transport via ABC system, EC 3.6.3.2
   ATP [cytosol] + H2O [cytosol] + magnesium [extracellular space] -> ADP [cytosol] + H+ [cytosol] + magnesium [cytosol] + phosphate [cytosol]
   Genes: unknown gene

196. magnesium transport in/out via permease (no H+)
   magnesium [cytosol] <-> magnesium [extracellular space]
   Genes: g.1842.peg.3265 or g.1842.peg.1204

197. nitrite transport in via proton symport, reversible
   H+ [extracellular space] + Nitrite [extracellular space] <-> H+ [cytosol] + Nitrite [cytosol]
   Genes: 502800.3.peg.232

198. nitrate transport in via nitrite antiport
   Nitrite [cytosol] + Nitrate [extracellular space] -> Nitrite [extracellular space] + Nitrate [cytosol]

199. propionate transporter, irreversible
   propionate [cytosol] -> propionate [extracellular space]

200. propionate transport in via proton symport irreversible
   H+ [extracellular space] + propionate [extracellular space] -> H+ [cytosol] + propionate [cytosol]

201. Propionate transport via proton symport reversible
   H+ [cytosol] + propionate [cytosol] <-> H+ [extracellular space] + propionate [extracellular space]

202. Putrescine-ABC transport, EC 3.6.3.31
   ATP [cytosol] + H2O [cytosol] + Putrescine [extracellular space] -> ADP [cytosol] + H+ [cytosol] + phosphate [cytosol] + Putrescine [cytosol]
   Genes: g.1842.peg.529 and g.1842.peg.2031 and g.1842.peg.639 and g.1842.peg.983 and g.1842.peg.2362 and unknown gene and g.1842.peg.2243

203. putrescine excretion (cytosol to extracellular)
   Putrescine [cytosol] -> Putrescine [extracellular space]

204. D-ribose transport out via ABC system
   ATP [cytosol] + H2O [cytosol] + D-ribose [cytosol] -> ADP [cytosol] + H+ [cytosol] + phosphate [cytosol] + D-ribose [extracellular space]
   Genes: (g.1842.peg.1193 or g.1842.peg.2019) and (g.1842.peg.1332 or g.1842.peg.2857 or g.1842.peg.1404 or g.1842.peg.1056 or g.1842.peg.2005 or g.1842.peg.290 or g.1842.peg.2420 or g.1842.peg.195 or g.1842.peg.1099 or g.1842.peg.4040) and (g.1842.peg.3612 or g.1842.peg.3637) and (g.1842.peg.4046 or g.1842.peg.1354 or g.1842.peg.1851 or g.1842.peg.2458 or g.1842.peg.774)

205. D-ribose transport via ABC system, EC 3.6.3.17
   ATP [cytosol] + H2O [cytosol] + D-ribose [extracellular space] -> ADP [cytosol] + H+ [cytosol] + phosphate [cytosol] + D-ribose [cytosol]
   Genes: (g.1842.peg.1193 or g.1842.peg.2019) and (g.1842.peg.290 or g.1842.peg.195 or g.1842.peg.2420 or g.1842.peg.1099 or g.1842.peg.4040 or g.1842.peg.2857 or g.1842.peg.1332 or g.1842.peg.2005 or g.1842.peg.1404 or g.1842.peg.1056) and (g.1842.peg.3637 or g.1842.peg.3612) and (g.1842.peg.774 or g.1842.peg.2458 or g.1842.peg.1851 or g.1842.peg.1354 or g.1842.peg.4046)

206. spermidine transport via ABC system, EC 3.6.3.31
   ATP [cytosol] + H2O [cytosol] + Spermidine [extracellular space] -> ADP [cytosol] + H+ [cytosol] + phosphate [cytosol] + Spermidine [cytosol]
   Genes: g.1842.peg.529 and g.1842.peg.2031 and g.1842.peg.983 and g.1842.peg.639 and g.1842.peg.2243 and g.1842.peg.2362 and unknown gene

207. spermidine excretion (cytosol to extracellular)
   Spermidine [cytosol] -> Spermidine [extracellular space]